One subsystem of AGORA2 Cutibacterium acnes HL005PA1, a genome-scale metabolic model of Cutibacterium acnes HL005PA1, version 2.01: 10 reactions and 20 genes.

reaction | equation | compartment | EC | gene rule | PMID
3, 4-Dihydroxyphenylethyleneglycol:NAD+ Oxidoreductase | 3,4-Dihydroxymandelaldehyde + H+ + NADH <-> 3,4-Dihydroxyphenylethyleneglycol + NAD+ | cytosol | 1.1.1.1 | HMPREF9594_RS06285 or WP_002520084.1 or HMPREF9594_RS02460 or WP_002520445.1 or HMPREF9594_RS10935 or HMPREF9594_RS08325 | -
2-hydroxyhepta-2,4-diene-1,7-dioate isomerase | 2-Hydroxyhepta-2-4-dienedioate <-> 2-Oxohept-3-ene-1,7-dioate | cytosol | 4.1.1.68 | WP_002516499.1 | -
Arogenate dehydrogenase (NAD+) | L-Arogenate + NAD+ <-> CO2 + NADH + L-tyrosine | cytosol | 1.3.1.43 | 765096.3.1801_22.peg or 765096.3.1802_22.peg | -
Arogenate dehydrogenase (NADP+) | L-Arogenate + NADP+ <-> CO2 + NADPH + L-tyrosine | cytosol | 1.3.1.78 | HMPREF9594_RS03110 or HMPREF9594_RS03115 | -
Tyrosine Transaminase | 2-Oxoglutarate + L-tyrosine <-> 3-(4-hydroxyphenyl)pyruvate + L-glutamate | cytosol | 2.6.1.1, 2.6.1.5, 2.6.1.57, 2.6.1.9 | 765096.3.1859_20.peg or 765096.3.2149_21.peg or 765096.3.2150_21.peg or 765096.3.670_17.peg | -
4-Hydroxyphenylpyruvate:oxygen oxidoreductase (decarboxylating) | 2 3-(4-hydroxyphenyl)pyruvate + O2 -> 2 4-hydroxyphenylacetate + 2 CO2 | cytosol | - | WP_002516994.1 | -
3-Maleylpyruvate cis-trans-isomerase | Maleylpyruvate <-> 3-Fumarylpyruvate | cytosol | - | WP_002522278.1 | -
PrephenateNADP+ oxidoreductase(decarboxylating) | NADP+ + Prephenate -> 3-(4-hydroxyphenyl)pyruvate + CO2 + NADPH | cytosol | 1.3.1.13 | WP_002551104.1 | -
ATP:[protein]-L-tyrosine O-phosphotransferase (receptor-type) | ATP + H+ + Protein tyrosine <-> Protein Tyrosine Phosphate + ADP | cytosol | - | WP_002515030.1 | -
Catechol O-Methyltransferase | S-Adenosyl-L-methionine + Tyramine -> N-methyltyraminium + S-Adenosyl-L-homocysteine + H+ | cytosol | 2.1.1.6 | HMPREF9594_RS10400 | -

Subsystem: Tyrosine metabolism